# Degradation of flavonoids - Paenarthrobacter sp. YJN-5
KEGG pathway payj00946
Organism: Paenarthrobacter sp. YJN-5 (Prokaryotes > Bacteria > Actinomycetota > Paenarthrobacter)
Projected from a reference pathway through KEGG orthologs, so not all of it need apply to this organism.
Only part of this genome's gene assignments is listed here.
Class: Metabolism > Biosynthesis of other secondary metabolites

Reactions
  Daidzin => Daidzein. Daidzin + H2O <=> Daidzein + beta-D-Glucose (R13051, EC 3.2.1.21). Catalysed by beta-glucosidase: HMI59_19565.
  Genistin => Genistein. Genistin + H2O <=> Genistein + beta-D-Glucose (R13052, EC 3.2.1.21). Catalysed by beta-glucosidase: HMI59_19565.
  Isoquercitrin => Quercetin. Isoquercitrin + H2O <=> Quercetin + beta-D-Glucose (R13065, EC 3.2.1.21). Catalysed by beta-glucosidase: HMI59_19565.
  Naringenin 7-O-beta-D-glucoside => Naringenin. Naringenin 7-O-beta-D-glucoside + H2O <=> Naringenin + beta-D-Glucose (R13081, EC 3.2.1.21). Catalysed by beta-glucosidase: HMI59_19565.
